One subsystem of AGORA2 Staphylococcus aureus M0571, a genome-scale metabolic model of Staphylococcus aureus M0571, version 2.01: 10 reactions and 8 genes.

reaction | equation | compartment | EC | gene rule | PMID
NAD Kinase | ATP + NAD+ => ADP + H+ + NADP+ | cytosol | 2.7.1.23 | UIK_RS14095 | -
NAD kinase (dTTP) | dTTP + NAD+ => dTDP + H+ + NADP+ | cytosol | 2.7.1.23 | UIK_RS14095 | -
Purine-Nucleoside Phosphorylase | phosphate + N-Ribosylnicotinamide <=> H+ + Nicotinamide + alpha-D-Ribose 1-phosphate | cytosol | 2.4.2.-, 2.4.2.1 | UIK_RS09950 or UIK_RS06535 | -
nicotinamidase | H2O + Nicotinamide => Nicotinate + Ammonium | cytosol | 3.5.1.19 | UIK_RS05550 | -
NAPRTase | H+ + Nicotinate + 5-Phospho-alpha-D-ribose 1-diphosphate => Nicotinate D-ribonucleotide + Diphosphate | cytosol | 2.4.2.11 | UIK_RS05525 | -
Nicotinate-Nucleotide Adenylyltransferase | ATP + H+ + Nicotinate D-ribonucleotide => Deamino-NAD+ + Diphosphate | cytosol | 2.7.7.1, 2.7.7.18 | 1158536.3.2675_4.peg | -
NAD synthase (nh3) | ATP + Deamino-NAD+ + Ammonium => AMP + H+ + NAD+ + Diphosphate | cytosol | 6.3.1.5, 6.3.5.1 | 1158536.3.254.peg | -
Nicotinate-nucleotide dimethylbenzimidazole phosphoribosyltransferase | 5,6-Dimethylbenzimidazole + Nicotinate D-ribonucleotide => N1-(5-Phospho-alpha-D-ribosyl)-5,6-dimethylbenzimidazole + H+ + Nicotinate | cytosol | 2.4.2.21 | - | -
nucleotide phosphatase | H+ + Nicotinate + alpha-D-Ribose 1-phosphate <=> Nicotinate D-ribonucleoside + phosphate | cytosol | 2.4.2.1 | UIK_RS09950 or UIK_RS06535 | -
Nicotinate D-Ribonucleotide Phosphohydrolase | H2O + Nicotinate D-ribonucleotide => Nicotinate D-ribonucleoside + phosphate | cytosol | 3.1.3.-, 3.1.3.5 | UIK_RS09475 | -

Subsystem: NAD metabolism